One subsystem of AGORA2 Salmonella enterica subsp enterica serovar Enteritidis str SE10, a genome-scale metabolic model of Salmonella enterica subsp enterica serovar Enteritidis str SE10, version 2.01: 4 reactions and 7 genes.

reaction | equation | compartment | EC | gene rule | PMID
Diphosphomevalonate Decarboxylase, Cytosol | (R)-5-Diphosphomevalonate + ATP → ADP + CO2 + Isopentenyl diphosphate + phosphate | cytosol | - | WP_000137619.1 | -
Isopentenyl-Diphosphate D-Isomerase | Isopentenyl diphosphate ⇌ Dimethylallyl diphosphate | cytosol | 5.3.3.2 | SEE10_RS25375 or WP_000133994.1 | -
(2E,6E)-farnesyl-diphosphate diphosphate-lyase(alpha-farnesene-forming) | Farnesyl diphosphate ⇌ alpha-Farnesene + Diphosphate | cytosol | - | WP_000918457.1 or SEE10_RS41555 | -
Mevalonate Kinase (ATP) Cytosol | ATP + (R)-mevalonate → (R)-5-phosphonatomevalonate(3-) + ADP + H+ | cytosol | - | WP_001219273.1 or SEE10_RS36060 | -

Subsystem: Squalene and cholesterol synthesis